lane122s000544_bin.1.s (franciscozorrilla/soil_auxo): Transport (part 1 of 2)
Organism: an organism or community that the file does not name
135 reactions and 140 genes.
The model file names no subsystems; reactions are grouped by the subsystem or pathway that their identifiers have in BiGG, VMH, KEGG or MetaCyc, so a group may be only a fragment of its pathway.

- 2 Hydroxymethyl phenol [extracellular space] + H+ [extracellular space] ⇌ 2 Hydroxymethyl phenol [cytosol] + H+ [cytosol]. 2  hydroxymethyl phenol transport inout via proton symport, no gene assigned. MetaNetX MNXR94804.
- 2-Phosphoglycolate [extracellular space] + H+ [extracellular space] ⇌ 2-Phosphoglycolate [cytosol] + H+ [cytosol]. 2 Phosphoglycolate transport inout via proton symport, no gene assigned. MetaNetX MNXR94822.
- 3 AMP [extracellular space] + H+ [extracellular space] → 3 AMP [cytosol] + H+ [cytosol]. 3  AMP transport inout via proton symport, no gene assigned. MetaNetX MNXR94856.
- 3 CMP [extracellular space] + H+ [extracellular space] → 3 CMP [cytosol] + H+ [cytosol]. 3  CMP transport in via proton symport, no gene assigned. MetaNetX MNXR94860.
- 3 UMP [extracellular space] + H+ [extracellular space] → 3 UMP [cytosol] + H+ [cytosol]. 3  UMP transport in via proton symport, no gene assigned. MetaNetX MNXR94982.
- 4-Hydroxy-benzyl alcohol [extracellular space] ⇌ 4-Hydroxy-benzyl alcohol [cytosol]. MNXR68734, no gene assigned.
- 5-Dehydro-D-gluconate [extracellular space] ⇌ 5-Dehydro-D-gluconate [cytosol]. 5-Dehydro-D-gluconate transport (transport mechanism unknown - evidence from biolog data), no gene assigned.
- N-Acetyl-D-glucosamine [extracellular space] + Phosphoenolpyruvate [cytosol] → N-Acetyl-D-glucosamine 6-phosphate [cytosol] + Pyruvate [cytosol]. N-Acetyl-D-glucosamine transport via PEP:Pyr PTS, encoded by NODE_2_length_1020987_cov_112_926153_690 and NODE_2_length_1020987_cov_112_926153_691 and NODE_6_length_206588_cov_133_934832_150. MetaNetX MNXR95253.
- D-Galactose [extracellular space] + Phosphoenolpyruvate [cytosol] ⇌ D-Galactose 6-phosphate [cytosol] + Pyruvate [cytosol]. Galactose transport via PTS, no gene assigned.
- L-Alanine [extracellular space] + ATP [cytosol] + H2O [cytosol] → ADP [cytosol] + L-Alanine [cytosol] + H+ [cytosol] + Phosphate [cytosol]. L-alanine transport via ABC system, encoded by NODE_1_length_2128098_cov_95_834538_925 and NODE_1_length_2128098_cov_95_834538_926 and NODE_1_length_2128098_cov_95_834538_927. MetaNetX MNXR95703.
- Arbutin [extracellular space] + Phosphoenolpyruvate [cytosol] → Arbutin 6-phosphate [cytosol] + Pyruvate [cytosol]. Arbutin transport via PEPPyr PTS, encoded by NODE_2_length_1020987_cov_112_926153_690 and NODE_2_length_1020987_cov_112_926153_691. Rhea 34943, 34944; MetaNetX MNXR95932.
- L-Asparagine [extracellular space] + H+ [extracellular space] → L-Asparagine [cytosol] + H+ [cytosol]. L asparagine reversible transport via proton symport, encoded by NODE_6_length_206588_cov_133_934832_92. MetaNetX MNXR96066.
- Arsenite [cytosol] ⇌ Arsenite [extracellular space]. Arsenite transport via diffusion (extracellular to cytoplasm), no gene assigned.
- L-Aspartate [extracellular space] + H+ [extracellular space] → L-Aspartate [cytosol] + H+ [cytosol]. L aspartate reversible transport via proton symport, encoded by NODE_6_length_206588_cov_133_934832_92. MetaNetX MNXR96106.
- Beta-Alanine [extracellular space] + H+ [extracellular space] → Beta-Alanine [cytosol] + H+ [cytosol]. Beta Alanine transport in via proton symport, encoded by NODE_2_length_1020987_cov_112_926153_344. Rhea 29459, 29460; MetaNetX MNXR96212.
- ATP [cytosol] + Butanesulfonate [extracellular space] + H2O [cytosol] → ADP [cytosol] + Butanesulfonate [cytosol] + H+ [cytosol] + Phosphate [cytosol]. Butanesulfonate transport via ABC system, encoded by NODE_12_length_55618_cov_125_531103_7 and NODE_3_length_522466_cov_129_572600_185. MetaNetX MNXR96350.
- ATP [cytosol] + Cadmium [cytosol] + H2O [cytosol] → ADP [cytosol] + Cadmium [extracellular space] + H+ [cytosol] + Phosphate [cytosol]. Cadmium transport out via ABC system (EC 3.6.3.3, 3.6.3.46), encoded by NODE_5_length_214661_cov_128_368676_57 or NODE_6_length_206588_cov_133_934832_123. Rhea 12132, 12133; MetaNetX MNXR96495.
- Cadmium [cytosol] + H+ [extracellular space] + Potassium [extracellular space] → Cadmium [extracellular space] + H+ [cytosol] + Potassium [cytosol]. Cadminum transport out via antiport, encoded by NODE_1_length_2128098_cov_95_834538_770. MetaNetX MNXR96498.
- Potassium [extracellular space] ⇌ Potassium [cytosol]. Potassium transport via uniport (facilitated diffusion), encoded by NODE_7_length_171941_cov_135_889895_2. Rhea 29463, 29464; MetaNetX MNXR100950.
- ATP [cytosol] + Cellulose (n=6 repeating units) [extracellular space] + H2O [cytosol] → ADP [cytosol] + Cellulose (n=6 repeating units) [cytosol] + H+ [cytosol] + Phosphate [cytosol]. Oligo-cellulose (6) transport via ABC system, no gene assigned. MetaNetX MNXR96583.
- ATP [cytosol] + Choline sulfate [extracellular space] + H2O [cytosol] → ADP [cytosol] + Choline sulfate [cytosol] + H+ [cytosol] + Phosphate [cytosol]. Choline sulfate transport in via ABC system, encoded by NODE_2_length_1020987_cov_112_926153_221 and NODE_6_length_206588_cov_133_934832_97. MetaNetX MNXR96706.
- Co2+ [cytosol] ⇌ Co2+ [extracellular space]. Cobalt (Co+2) transport via diffusion (extracellular to cytoplasm), no gene assigned. Rhea 28578, 28579; MetaNetX MNXR96821.
- ATP [cytosol] + L-Carnitine [extracellular space] + H2O [cytosol] → ADP [cytosol] + L-Carnitine [cytosol] + H+ [cytosol] + Phosphate [cytosol]. L-carnitine transport via ABC system, encoded by NODE_2_length_1020987_cov_112_926153_221 and NODE_6_length_206588_cov_133_934832_97. Rhea 38719, 38720; MetaNetX MNXR96905.
- Cytidine [extracellular space] + H+ [extracellular space] → Cytidine [cytosol] + H+ [cytosol]. Cytidine transport in via proton symport, encoded by NODE_1_length_2128098_cov_95_834538_1990 or NODE_1_length_2128098_cov_95_834538_888 or NODE_8_length_166281_cov_139_882614_119. Rhea 29983, 29984; MetaNetX MNXR97044.
- Chloride [extracellular space] ⇌ Chloride [cytosol]. Major Facilitator(MFS) TCDB:2.A.1.14.6, encoded by NODE_4_length_224704_cov_143_460336_119. Rhea 29823, 29824; MetaNetX MNXR96797.
- ATP [cytosol] + Copper [cytosol] + H2O [cytosol] → ADP [cytosol] + Copper [extracellular space] + H+ [cytosol] + Phosphate [cytosol]. Copper export via ATPase (EC 3.6.3.4), encoded by NODE_1_length_2128098_cov_95_834538_908 or NODE_2_length_1020987_cov_112_926153_351. Rhea 10376, 10377; MetaNetX MNXR96950.
- D-Alanine [extracellular space] + H+ [extracellular space] → D-Alanine [cytosol] + H+ [cytosol]. D-alanine transport via proton symport, encoded by NODE_1_length_2128098_cov_95_834538_1339 or NODE_2_length_1020987_cov_112_926153_29 or NODE_5_length_214661_cov_128_368676_102 or NODE_7_length_171941_cov_135_889895_154. Rhea 28903, 28904; MetaNetX MNXR97135.
- Dodecanoate (n-C12:0) [periplasm] + H+ [periplasm] → Dodecanoate (n-C12:0) [cytosol] + H+ [cytosol]. Dodecanoate transport via proton symport, no gene assigned. MetaNetX MNXR97210.
- Dextrin [extracellular space] + H+ [extracellular space] → Dextrin [cytosol] + H+ [cytosol]. Dextrin transport in via proton symport, no gene assigned. MetaNetX MNXR97260.
- Ala L asp L [extracellular space] + ATP [cytosol] + H2O [cytosol] → ADP [cytosol] + Ala L asp L [cytosol] + H+ [cytosol] + Phosphate [cytosol]. Dipeptide transport via ABC system  ala asp, encoded by NODE_1_length_2128098_cov_95_834538_242 and NODE_3_length_522466_cov_129_572600_21 and NODE_3_length_522466_cov_129_572600_22 and NODE_3_length_522466_cov_129_572600_25. Rhea 37263, 37264; MetaNetX MNXR97467.
- ATP [cytosol] + Gly glu L [extracellular space] + H2O [cytosol] → ADP [cytosol] + Gly glu L [cytosol] + H+ [cytosol] + Phosphate [cytosol]. Dipeptide transport via ABC system  gly glu, encoded by NODE_1_length_2128098_cov_95_834538_242 and NODE_3_length_522466_cov_129_572600_21 and NODE_3_length_522466_cov_129_572600_22 and NODE_3_length_522466_cov_129_572600_25. MetaNetX MNXR97468.
- ATP [cytosol] + H2O [cytosol] + Met L ala L C8H16N2O3S [extracellular space] → ADP [cytosol] + H+ [cytosol] + Met L ala L C8H16N2O3S [cytosol] + Phosphate [cytosol]. Dipeptide transport via ABC system  met ala, encoded by NODE_1_length_2128098_cov_95_834538_242 and NODE_3_length_522466_cov_129_572600_21 and NODE_3_length_522466_cov_129_572600_22 and NODE_3_length_522466_cov_129_572600_25. MetaNetX MNXR97470.
- ATP [cytosol] + Gly asp L [extracellular space] + H2O [cytosol] → ADP [cytosol] + Gly asp L [cytosol] + H+ [cytosol] + Phosphate [cytosol]. Dipeptide transport via ABC system  gly asp, encoded by NODE_1_length_2128098_cov_95_834538_242 and NODE_3_length_522466_cov_129_572600_21 and NODE_3_length_522466_cov_129_572600_22 and NODE_3_length_522466_cov_129_572600_25. MetaNetX MNXR142734.
- ATP [cytosol] + Gly pro L C7H12N2O3 [extracellular space] + H2O [cytosol] → ADP [cytosol] + Gly pro L C7H12N2O3 [cytosol] + H+ [cytosol] + Phosphate [cytosol]. Dipeptide transport via ABC system  gly pro L, encoded by NODE_1_length_2128098_cov_95_834538_242 and NODE_3_length_522466_cov_129_572600_21 and NODE_3_length_522466_cov_129_572600_22 and NODE_3_length_522466_cov_129_572600_25. MetaNetX MNXR97472.
- ATP [cytosol] + Cys Gly [extracellular space] + H2O [cytosol] → ADP [cytosol] + Cys Gly [cytosol] + H+ [cytosol] + Phosphate [cytosol]. Dipeptide transport via ABC system  cgly, encoded by NODE_1_length_2128098_cov_95_834538_242 and NODE_3_length_522466_cov_129_572600_21 and NODE_3_length_522466_cov_129_572600_22 and NODE_3_length_522466_cov_129_572600_25. MetaNetX MNXR96656.
- Ala L glu L [extracellular space] + ATP [cytosol] + H2O [cytosol] → ADP [cytosol] + Ala L glu L [cytosol] + H+ [cytosol] + Phosphate [cytosol]. Dipeptide transport via ABC system  ala glu, encoded by NODE_1_length_2128098_cov_95_834538_242 and NODE_3_length_522466_cov_129_572600_21 and NODE_3_length_522466_cov_129_572600_22 and NODE_3_length_522466_cov_129_572600_25. MetaNetX MNXR97474.
- ATP [cytosol] + Gly asn L [extracellular space] + H2O [cytosol] → ADP [cytosol] + Gly asn L [cytosol] + H+ [cytosol] + Phosphate [cytosol]. Dipeptide transport via ABC system  gly asn, encoded by NODE_1_length_2128098_cov_95_834538_242 and NODE_3_length_522466_cov_129_572600_21 and NODE_3_length_522466_cov_129_572600_22 and NODE_3_length_522466_cov_129_572600_25. MetaNetX MNXR97479.
- 5'-deoxyribose [cytosol] → 5'-deoxyribose [extracellular space]. 5-Deoxy-D-ribose transport by diffusion, no gene assigned.
- H+ [extracellular space] + D-Serine [extracellular space] → H+ [cytosol] + D-Serine [cytosol]. D-serine transport via proton symport, encoded by NODE_1_length_2128098_cov_95_834538_1339 or NODE_2_length_1020987_cov_112_926153_29. MetaNetX MNXR97798.
- 1-deoxy-D-xylulose [extracellular space] ⇌ 1-deoxy-D-xylulose [periplasm]. 1-deoxy-d-xyluose transport, no gene assigned. Rhea 28446, 28447; MetaNetX MNXR97833.
- ATP [cytosol] + Ethanesulfonate [extracellular space] + H2O [cytosol] → ADP [cytosol] + Ethanesulfonate [cytosol] + H+ [cytosol] + Phosphate [cytosol]. Ethanesulfonate transport via ABC system, encoded by NODE_12_length_55618_cov_125_531103_7 and NODE_3_length_522466_cov_129_572600_185. MetaNetX MNXR97977.
- ATP [cytosol] + Fe2+ [extracellular space] + H2O [cytosol] → ADP [cytosol] + Fe2+ [cytosol] + H+ [cytosol] + Phosphate [cytosol]. Iron (II) transport via ABC system, encoded by NODE_3_length_522466_cov_129_572600_155 or NODE_5_length_214661_cov_128_368676_178 or (NODE_5_length_214661_cov_128_368676_178 and NODE_5_length_214661_cov_128_368676_179) or (NODE_2_length_1020987_cov_112_926153_359 and NODE_2_length_1020987_cov_112_926153_360 and NODE_2_length_1020987_cov_112_926153_361). MetaNetX MNXR99504.
- ATP [cytosol] + Iron (Fe3+) [extracellular space] + H2O [cytosol] → ADP [cytosol] + Iron (Fe3+) [cytosol] + H+ [cytosol] + Phosphate [cytosol]. Iron (III) transport via ABC system (EC 3.6.3.30), encoded by NODE_3_length_522466_cov_129_572600_221 or NODE_8_length_166281_cov_139_882614_43 or (NODE_1_length_2128098_cov_95_834538_1736 and NODE_2_length_1020987_cov_112_926153_1007). Rhea 12332, 12333; MetaNetX MNXR99525.
- ATP [cytosol] + 2 Citrate [extracellular space] + Iron (Fe3+) [extracellular space] + H2O [cytosol] → ADP [cytosol] + 2 Citrate [cytosol] + Iron (Fe3+) [cytosol] + H+ [cytosol] + Phosphate [cytosol]. Iron  III  dicitrate transport via ABC system, encoded by NODE_6_length_206588_cov_133_934832_98 or (NODE_5_length_214661_cov_128_368676_76 and NODE_5_length_214661_cov_128_368676_77 and NODE_5_length_214661_cov_128_368676_78). MetaNetX MNXR99538.
- Formate [extracellular space] + H+ [extracellular space] → Formate [cytosol] + H+ [cytosol]. Formate transport in via proton symport, encoded by NODE_1_length_2128098_cov_95_834538_712. MetaNetX MNXR99621.
- D-Fructose [extracellular space] + Phosphoenolpyruvate [cytosol] → D-Fructose 1-phosphate [cytosol] + Pyruvate [cytosol]. D-fructose transport via PEP:Pyr PTS, encoded by NODE_2_length_1020987_cov_112_926153_337 or (NODE_2_length_1020987_cov_112_926153_690 and NODE_2_length_1020987_cov_112_926153_691) or (NODE_2_length_1020987_cov_112_926153_337 and NODE_2_length_1020987_cov_112_926153_690 and NODE_2_length_1020987_cov_112_926153_691). MetaNetX MNXR99661.
- D-Galacturonate [extracellular space] ⇌ D-Galacturonate [cytosol]. D-Galacturonate transport (transport mechanism unknown - evidence from biolog data), no gene assigned.
- D-Galacturonate [extracellular space] + H+ [extracellular space] → D-Galacturonate [cytosol] + H+ [cytosol]. D-galacturonate transport via proton symport, reversible, encoded by NODE_2_length_1020987_cov_112_926153_68. MetaNetX MNXR100020.
- D-Glucosamine [extracellular space] + Phosphoenolpyruvate [cytosol] → D-Glucosamine 6-phosphate [cytosol] + Pyruvate [cytosol]. D-glucosamine transport via PEP:Pyr PTS, encoded by NODE_2_length_1020987_cov_112_926153_690 and NODE_2_length_1020987_cov_112_926153_691. MetaNetX MNXR100034.
- D Gluconate [extracellular space] + H+ [extracellular space] → D Gluconate [cytosol] + H+ [cytosol]. D gluconate transport via proton symport, no gene assigned. Rhea 28831, 28832; MetaNetX MNXR100209.
- D-Glucuronate [extracellular space] + H+ [extracellular space] → D-Glucuronate [cytosol] + H+ [cytosol]. D-glucuronate transport via proton symport, reversible, encoded by NODE_2_length_1020987_cov_112_926153_68. Rhea 28955, 28956; MetaNetX MNXR100234.
- D-Glucose [extracellular space] + Phosphoenolpyruvate [cytosol] → D-Glucose 6-phosphate [cytosol] + Pyruvate [cytosol]. D-glucose transport via PEP:Pyr PTS, encoded by NODE_2_length_1020987_cov_112_926153_690 and NODE_2_length_1020987_cov_112_926153_691 and NODE_2_length_1020987_cov_112_926153_692. MetaNetX MNXR100237.
- ATP [cytosol] + L-Glutamine [extracellular space] + H2O [cytosol] → ADP [cytosol] + L-Glutamine [cytosol] + H+ [cytosol] + Phosphate [cytosol]. L-glutamine transport via ABC system (EC 3.6.3.21), encoded by NODE_8_length_166281_cov_139_882614_69 or (NODE_9_length_161662_cov_121_311879_66 and NODE_9_length_161662_cov_121_311879_67 and NODE_9_length_161662_cov_121_311879_68) or (NODE_5_length_214661_cov_128_368676_103 and NODE_5_length_214661_cov_128_368676_104 and NODE_5_length_214661_cov_128_368676_105 and NODE_5_length_214661_cov_128_368676_106). Rhea 29895, 29896; MetaNetX MNXR100258.
- L-Glutamate [extracellular space] + H+ [extracellular space] → L-Glutamate [cytosol] + H+ [cytosol]. L glutamate transport via proton symport  reversible, encoded by NODE_1_length_2128098_cov_95_834538_486 or NODE_8_length_166281_cov_139_882614_101. MetaNetX MNXR100300.
- L-Glutamate [extracellular space] + Sodium [extracellular space] → L-Glutamate [cytosol] + Sodium [cytosol]. Na+/glutamate symport, encoded by NODE_1_length_2128098_cov_95_834538_486 or NODE_2_length_1020987_cov_112_926153_893. Rhea 29031, 29032; MetaNetX MNXR100285.
- Glycerol 3-phosphate [extracellular space] + H+ [extracellular space] → Glycerol 3-phosphate [cytosol] + H+ [cytosol]. Glycerol 3 phosphate transport in via proton symport, encoded by NODE_5_length_214661_cov_128_368676_125. MetaNetX MNXR100309.
- ATP [cytosol] + Glycine betaine [extracellular space] + H2O [cytosol] → ADP [cytosol] + Glycine betaine [cytosol] + H+ [cytosol] + Phosphate [cytosol]. Glycine betaine transport via ABC system, encoded by (NODE_1_length_2128098_cov_95_834538_1787 and NODE_1_length_2128098_cov_95_834538_1788) or (NODE_1_length_2128098_cov_95_834538_1788 and NODE_1_length_2128098_cov_95_834538_1789) or (NODE_2_length_1020987_cov_112_926153_221 and NODE_6_length_206588_cov_133_934832_97). Rhea 32783, 32784; MetaNetX MNXR100314.
- Glycine betaine [extracellular space] + H+ [extracellular space] → Glycine betaine [cytosol] + H+ [cytosol]. Glycine betaine transport via proton symport, reversible, encoded by NODE_8_length_166281_cov_139_882614_123. MetaNetX MNXR100315.
- ATP [cytosol] + Glycerol 3-phosphate [extracellular space] + H2O [cytosol] → ADP [cytosol] + Glycerol 3-phosphate [cytosol] + H+ [cytosol] + Phosphate [cytosol]. Sn-Glycerol 3-phosphate transport via ABC system (EC 3.6.3.20), encoded by NODE_5_length_214661_cov_128_368676_27 and NODE_5_length_214661_cov_128_368676_28 and NODE_5_length_214661_cov_128_368676_29. Rhea 21668, 21669; MetaNetX MNXR100320.
- Hydrogen sulfide [cytosol] ⇌ Hydrogen sulfide [extracellular space]. H2s transport (diffusion), spontaneous (no gene). MetaNetX MNXR100494.
- ATP [cytosol] + H2O [cytosol] + Bicarbonate [extracellular space] → ADP [cytosol] + H+ [cytosol] + Bicarbonate [cytosol] + Phosphate [cytosol]. Bicarbonate transport via ABC, encoded by NODE_6_length_206588_cov_133_934832_97. MetaNetX MNXR96227.
- ATP [cytosol] + H2O [cytosol] + Hexanesulfonate [extracellular space] → ADP [cytosol] + H+ [cytosol] + Hexanesulfonate [cytosol] + Phosphate [cytosol]. Hexanesulfonate transport via ABC system, encoded by NODE_12_length_55618_cov_125_531103_7 and NODE_3_length_522466_cov_129_572600_185. MetaNetX MNXR100620.
- Mercury charged 2 [extracellular space] ⇌ Mercury charged 2 [cytosol]. Mercury transport, encoded by NODE_2_length_1020987_cov_112_926153_352. Rhea 32815, 32816; MetaNetX MNXR100625.
- H+ [extracellular space] + L-Histidine [extracellular space] → H+ [cytosol] + L-Histidine [cytosol]. L histidine reversible transport via proton symport, encoded by NODE_5_length_214661_cov_128_368676_107 or NODE_6_length_206588_cov_133_934832_144. Rhea 37047, 37048; MetaNetX MNXR100645.
- 4-Hydroxyphenylacetate [extracellular space] + H+ [extracellular space] → 4-Hydroxyphenylacetate [cytosol] + H+ [cytosol]. Ydroxyphenylacetate transport in via proton symporter, no gene assigned. MetaNetX MNXR95020.
- H+ [extracellular space] + Hydroquinone [extracellular space] ⇌ H+ [cytosol] + Hydroquinone [cytosol]. Hydroquinone transport inout via proton symport, no gene assigned. MetaNetX MNXR100703.
- ATP [cytosol] + H2O [cytosol] + L-Isoleucine [extracellular space] → ADP [cytosol] + H+ [cytosol] + L-Isoleucine [cytosol] + Phosphate [cytosol]. L-isoleucine transport via ABC system, encoded by NODE_1_length_2128098_cov_95_834538_925 and NODE_1_length_2128098_cov_95_834538_926 and NODE_1_length_2128098_cov_95_834538_927. Rhea 29819, 29820; MetaNetX MNXR100821.
- H+ [extracellular space] + L-Isoleucine [extracellular space] → H+ [cytosol] + L-Isoleucine [cytosol]. L isoleucine reversible transport via proton symport, encoded by NODE_1_length_2128098_cov_95_834538_734 or NODE_1_length_2128098_cov_95_834538_906 or NODE_3_length_522466_cov_129_572600_426. MetaNetX MNXR100822.
- ATP [cytosol] + H2O [cytosol] + Myo-Inositol [extracellular space] → ADP [cytosol] + H+ [cytosol] + Myo-Inositol [cytosol] + Phosphate [cytosol]. Inositol transport in via ABC transport, encoded by NODE_1_length_2128098_cov_95_834538_751. MetaNetX MNXR100846.
- ATP [cytosol] + H2O [cytosol] + Isethionate [extracellular space] → ADP [cytosol] + H+ [cytosol] + Isethionate [cytosol] + Phosphate [cytosol]. Isethionate transport via ABC system, encoded by NODE_12_length_55618_cov_125_531103_7 and NODE_3_length_522466_cov_129_572600_185. MetaNetX MNXR100880.